# 2-Oxocarboxylic acid metabolism - Halogeometricum borinquense
KEGG pathway hbo01210
Organism: Halogeometricum borinquense (Prokaryotes > Archaea > Methanobacteriota > Halogeometricum)
Genes are placed on KEGG's reference pathway by orthology. The organism may not use every step.
Class: Pathway map

## Valine/isoleucine biosynthesis, pyruvate => valine / 2-oxobutanoate => isoleucine (module M00019, complete in this genome)
1) Pyruvate => (S)-2-Acetolactate. (S)-2-Acetolactate + CO2 <=> 2 Pyruvate (R00226, EC 2.2.1.6). Catalysed by acetolactate synthase I/II/III large subunit: Hbor_17300, Hbor_35190; acetolactate synthase I/III small subunit: Hbor_17310.
2) (S)-2-Acetolactate <=> 3-Hydroxy-3-methyl-2-oxobutanoic acid (R05071, EC 1.1.1.86). Catalysed by ketol-acid reductoisomerase: Hbor_17320.
3) 3-Hydroxy-3-methyl-2-oxobutanoic acid => (R)-2,3-Dihydroxy-3-methylbutanoate. (R)-2,3-Dihydroxy-3-methylbutanoate + NADP+ <=> 3-Hydroxy-3-methyl-2-oxobutanoic acid + NADPH + H+ (R04440, EC 1.1.1.86). Catalysed by ketol-acid reductoisomerase: Hbor_17320.
* Alternative to steps 2-3: (S)-2-Acetolactate => (R)-2,3-Dihydroxy-3-methylbutanoate. (R)-2,3-Dihydroxy-3-methylbutanoate + NADP+ <=> (S)-2-Acetolactate + NADPH + H+ (R04439, EC 1.1.1.86). Catalysed by ketol-acid reductoisomerase: Hbor_17320.
4) (R)-2,3-Dihydroxy-3-methylbutanoate => 3-Methyl-2-oxobutanoic acid. (R)-2,3-Dihydroxy-3-methylbutanoate <=> 3-Methyl-2-oxobutanoic acid + H2O (R04441, EC 4.2.1.9). Catalysed by dihydroxy-acid dehydratase: Hbor_09290.
5) 3-Methyl-2-oxobutanoic acid <=> L-Valine. L-Valine + 2-Oxoglutarate <=> 3-Methyl-2-oxobutanoic acid + L-Glutamate (R01214, EC 2.6.1.42). Catalysed by branched-chain amino acid aminotransferase: Hbor_25080, Hbor_28430.
6) New starting compound: 2-Oxobutanoate => (S)-2-Aceto-2-hydroxybutanoate. Pyruvate + 2-Oxobutanoate <=> (S)-2-Aceto-2-hydroxybutanoate + CO2 (R08648, EC 2.2.1.6). Catalysed by acetolactate synthase I/II/III large subunit: Hbor_17300, Hbor_35190; acetolactate synthase I/III small subunit: Hbor_17310.
7) (S)-2-Aceto-2-hydroxybutanoate <=> (R)-3-Hydroxy-3-methyl-2-oxopentanoate (R05069, EC 1.1.1.86). Catalysed by ketol-acid reductoisomerase: Hbor_17320.
8) (R)-3-Hydroxy-3-methyl-2-oxopentanoate => (R)-2,3-Dihydroxy-3-methylpentanoate. (R)-2,3-Dihydroxy-3-methylpentanoate + NADP+ <=> (R)-3-Hydroxy-3-methyl-2-oxopentanoate + NADPH + H+ (R05068, EC 1.1.1.86). Catalysed by ketol-acid reductoisomerase: Hbor_17320.
9) (R)-2,3-Dihydroxy-3-methylpentanoate => (S)-3-Methyl-2-oxopentanoic acid. (R)-2,3-Dihydroxy-3-methylpentanoate <=> (S)-3-Methyl-2-oxopentanoic acid + H2O (R05070, EC 4.2.1.9). Catalysed by dihydroxy-acid dehydratase: Hbor_09290.
10) (S)-3-Methyl-2-oxopentanoic acid <=> L-Isoleucine. L-Isoleucine + 2-Oxoglutarate <=> (S)-3-Methyl-2-oxopentanoic acid + L-Glutamate (R02199, EC 2.6.1.42). Catalysed by branched-chain amino acid aminotransferase: Hbor_25080, Hbor_28430.

## Citrate cycle, first carbon oxidation, oxaloacetate => 2-oxoglutarate (module M00010, complete in this genome)
1) Oxaloacetate + Acetyl-CoA => Citrate. Citrate + CoA <=> Acetyl-CoA + H2O + Oxaloacetate (R00351, EC 2.3.3.1, 2.3.3.5). Catalysed by citrate synthase: Hbor_34280; 2-methylcitrate synthase: Hbor_27300.
2) Citrate => Isocitrate. Citrate <=> cis-Aconitate + H2O (R01325, EC 4.2.1.3). Catalysed by aconitate hydratase: Hbor_05490, Hbor_32160. Then: Isocitrate <=> cis-Aconitate + H2O (R01900, EC 4.2.1.3). Catalysed by aconitate hydratase: Hbor_05490, Hbor_32160. Alternatively: Citrate <=> Isocitrate (R01324, EC 4.2.1.3). Catalysed by aconitate hydratase: Hbor_05490, Hbor_32160.
3) Isocitrate => 2-Oxoglutarate. Isocitrate + NADP+ <=> Oxalosuccinate + NADPH + H+ (R01899, EC 1.1.1.42). Catalysed by isocitrate dehydrogenase: Hbor_09930. Then: Oxalosuccinate <=> 2-Oxoglutarate + CO2 (R00268, EC 1.1.1.42). Catalysed by isocitrate dehydrogenase: Hbor_09930. Alternatively: Isocitrate + NADP+ <=> 2-Oxoglutarate + CO2 + NADPH + H+ (R00267, EC 1.1.1.42). Catalysed by isocitrate dehydrogenase: Hbor_09930.

## Ornithine biosynthesis, mediated by LysW, glutamate => ornithine (module M00763, complete in this genome)
1) L-Glutamate => LysW-L-glutamate. L-Glutamate + alpha-Aminoadipate carrier protein LysW + ATP <=> LysW-L-glutamate + ADP + Orthophosphate (R10929, EC 6.3.2.60). Catalysed by glutamate---[amino group carrier protein] ligase: Hbor_01730.
2) LysW-L-glutamate => LysW-L-glutamyl 5-phosphate. LysW-L-glutamate + ATP <=> LysW-L-glutamyl 5-phosphate + ADP (R10930, EC 2.7.2.19). Catalysed by [amino group carrier protein]-L-2-aminoadipate/L-glutamate 6-kinase: N2-acetyl-L-aminoadipate kinase (Hbor_01750).
3) LysW-L-glutamyl 5-phosphate => LysW-L-glutamate 5-semialdehyde. LysW-L-glutamyl 5-phosphate + NADPH + H+ <=> LysW-L-glutamate 5-semialdehyde + NADP+ + Orthophosphate (R10931, EC 1.2.1.106). Catalysed by [amino group carrier protein]-6-phospho-L-2-aminoadipate/5-phospho-L-glutamate reductase: Hbor_01740.
4) LysW-L-glutamate 5-semialdehyde => LysW-L-ornithine. LysW-L-glutamate 5-semialdehyde + L-Glutamate <=> LysW-L-ornithine + 2-Oxoglutarate (R10932, EC 2.6.1.-). Catalysed by [amino-group carrier protein]-gamma-(L-lysyl/L-ornithyl)-L-glutamate aminotransferase: Hbor_01760.
5) LysW-L-ornithine => L-Ornithine. LysW-L-ornithine + H2O <=> L-Ornithine + alpha-Aminoadipate carrier protein LysW (R10933, EC 3.5.1.132). Catalysed by [amino group carrier protein]-lysine/ornithine hydrolase: acetylornithine deacetylase (Hbor_01770).

## Isoleucine biosynthesis, pyruvate => 2-oxobutanoate (module M00535, complete in this genome)
1) Pyruvate => (R)-2-Methylmalate. Acetyl-CoA + Pyruvate + H2O <=> (R)-2-Methylmalate + CoA (R07399, EC 2.3.3.21). Catalysed by (R)-citramalate synthase: Hbor_25660.
2) (R)-2-Methylmalate => 2-Methylmaleate. (R)-2-Methylmalate <=> 2-Methylmaleate + H2O (R03896, EC 4.2.1.35). Catalysed by 3-isopropylmalate/(R)-2-methylmalate dehydratase large subunit: Hbor_17340; 3-isopropylmalate/(R)-2-methylmalate dehydratase small subunit: Hbor_17350.
3) 2-Methylmaleate => D-erythro-3-Methylmalate. 2-Methylmaleate + H2O <=> D-erythro-3-Methylmalate (R03898, EC 4.2.1.35). Catalysed by 3-isopropylmalate/(R)-2-methylmalate dehydratase large subunit: Hbor_17340; 3-isopropylmalate/(R)-2-methylmalate dehydratase small subunit: Hbor_17350.
4) D-erythro-3-Methylmalate => 2-Oxobutanoate. 2-Oxobutanoate + CO2 + NADH + H+ <=> D-erythro-3-Methylmalate + NAD+ (R00994, EC 1.1.1.85). Catalysed by 3-isopropylmalate dehydrogenase: Hbor_17360.

## Leucine biosynthesis, 2-oxoisovalerate => 2-oxoisocaproate (module M00432, complete in this genome)
1) 3-Methyl-2-oxobutanoic acid + Acetyl-CoA => alpha-Isopropylmalate. alpha-Isopropylmalate + CoA <=> Acetyl-CoA + 3-Methyl-2-oxobutanoic acid + H2O (R01213, EC 2.3.3.13). Catalysed by 2-isopropylmalate synthase: Hbor_17280.
2) alpha-Isopropylmalate => (2R,3S)-3-Isopropylmalate. alpha-Isopropylmalate <=> 2-Isopropylmaleate + H2O (R03968, EC 4.2.1.33). Catalysed by 3-isopropylmalate/(R)-2-methylmalate dehydratase large subunit: Hbor_17340; 3-isopropylmalate/(R)-2-methylmalate dehydratase small subunit: Hbor_17350. Then: (2R,3S)-3-Isopropylmalate <=> 2-Isopropylmaleate + H2O (R04001, EC 4.2.1.33). Catalysed by 3-isopropylmalate/(R)-2-methylmalate dehydratase large subunit: Hbor_17340; 3-isopropylmalate/(R)-2-methylmalate dehydratase small subunit: Hbor_17350.
3) (2R,3S)-3-Isopropylmalate => 4-Methyl-2-oxopentanoate. (2R,3S)-3-Isopropylmalate + NAD+ <=> (2S)-2-Isopropyl-3-oxosuccinate + NADH + H+ (R04426, EC 1.1.1.85). Catalysed by 3-isopropylmalate dehydrogenase: Hbor_17360. Then: 4-Methyl-2-oxopentanoate + CO2 <=> (2S)-2-Isopropyl-3-oxosuccinate (R01652). Non-enzymatic.

## Lysine biosynthesis, mediated by LysW, 2-aminoadipate => lysine (module M00031, partly present)
1) L-2-Aminoadipate => LysW-gamma-L-alpha-aminoadipate. Reaction R09775. No gene is listed for this step.
2) LysW-gamma-L-alpha-aminoadipate => LysW-gamma-L-alpha-aminoadipyl 6-phosphate. LysW-gamma-L-alpha-aminoadipate + ATP <=> LysW-gamma-L-alpha-aminoadipyl 6-phosphate + ADP (R09776, EC 2.7.2.17). Catalysed by [amino group carrier protein]-L-2-aminoadipate/L-glutamate 6-kinase: N2-acetyl-L-aminoadipate kinase.
3) LysW-gamma-L-alpha-aminoadipyl 6-phosphate => LysW-gamma-L-alpha-aminoadipate 6-semialdehyde. LysW-gamma-L-alpha-aminoadipyl 6-phosphate + NADPH + H+ <=> LysW-gamma-L-alpha-aminoadipate 6-semialdehyde + NADP+ + Orthophosphate (R09777, EC 1.2.1.103). Catalysed by [amino group carrier protein]-6-phospho-L-2-aminoadipate/5-phospho-L-glutamate reductase: Hbor_01740.
4) LysW-gamma-L-alpha-aminoadipate 6-semialdehyde => LysW-gamma-L-lysine. LysW-gamma-L-alpha-aminoadipate 6-semialdehyde + L-Glutamate <=> LysW-gamma-L-lysine + 2-Oxoglutarate (R09778, EC 2.6.1.118). Catalysed by [amino-group carrier protein]-gamma-(L-lysyl/L-ornithyl)-L-glutamate aminotransferase: Hbor_01760.
5) LysW-gamma-L-lysine => L-Lysine. LysW-gamma-L-lysine + H2O <=> L-Lysine + alpha-Aminoadipate carrier protein LysW (R09779, EC 3.5.1.130). Catalysed by [amino group carrier protein]-lysine/ornithine hydrolase: acetylornithine deacetylase.

## Ectoine biosynthesis, aspartate => ectoine (module M00033, partly present)
1) L-Aspartate => 4-Phospho-L-aspartate. ATP + L-Aspartate <=> ADP + 4-Phospho-L-aspartate (R00480, EC 2.7.2.4). Catalysed by aspartate kinase: Hbor_02150.
2) 4-Phospho-L-aspartate => L-Aspartate 4-semialdehyde. L-Aspartate 4-semialdehyde + Orthophosphate + NADP+ <=> 4-Phospho-L-aspartate + NADPH + H+ (R02291, EC 1.2.1.11). Catalysed by aspartate-semialdehyde dehydrogenase: Hbor_11210.
3) L-Aspartate 4-semialdehyde => L-2,4-Diaminobutanoate. L-Glutamate + L-Aspartate 4-semialdehyde <=> 2-Oxoglutarate + L-2,4-Diaminobutanoate (R06977, EC 2.6.1.76). Catalysed by diaminobutyrate-2-oxoglutarate transaminase: Hbor_38390.
4) L-2,4-Diaminobutanoate => N(gamma)-Acetyldiaminobutyrate. Reaction R06978. No gene is listed for this step.
5) N(gamma)-Acetyldiaminobutyrate => Ectoine. Reaction R06979. No gene is listed for this step.

## Further reactions
* N-Acetylornithine => L-Ornithine. N-Acetylornithine + H2O <=> Acetate + L-Ornithine (R00669, EC 3.5.1.16). Catalysed by acetylornithine deacetylase: Hbor_04460, Hbor_27740.
* Links 2-Oxoglutarate + L-Phenylalanine and L-Glutamate + Phenylpyruvate. L-Phenylalanine + 2-Oxoglutarate <=> Phenylpyruvate + L-Glutamate (R00694, EC 2.6.1.1). Catalysed by aspartate aminotransferase: Hbor_16150, Hbor_21520, Hbor_35280.
* Links 2-Oxoglutarate + L-Tyrosine and L-Glutamate + 3-(4-Hydroxyphenyl)pyruvate. L-Tyrosine + 2-Oxoglutarate <=> 3-(4-Hydroxyphenyl)pyruvate + L-Glutamate (R00734, EC 2.6.1.1). Catalysed by aspartate aminotransferase: Hbor_16150, Hbor_21520, Hbor_35280.
* 2-Oxoglutarate => Succinyl-CoA. 2 Reduced ferredoxin + Succinyl-CoA + CO2 + 2 H+ <=> 2 Oxidized ferredoxin + 2-Oxoglutarate + CoA (R01197, EC 1.2.7.11, 1.2.7.3). Catalysed by 2-oxoglutarate/2-oxoacid ferredoxin oxidoreductase subunit alpha: Hbor_23330; 2-oxoglutarate/2-oxoacid ferredoxin oxidoreductase subunit beta: Hbor_23340.
* 2-Oxoglutarate => Succinyl-CoA. 2-Oxoglutarate + CoA + NAD+ <=> Succinyl-CoA + CO2 + NADH + H+ (R08549, EC 1.2.1.105). Catalysed by dihydrolipoyl dehydrogenase: Hbor_02940, Hbor_39890.
* 2-Oxoadipate => Glutaryl-CoA. 2-Oxoadipate + CoA + NAD+ <=> Glutaryl-CoA + CO2 + NADH + H+ (R01933, EC 1.2.1.-). Catalysed by dihydrolipoyl dehydrogenase: Hbor_02940, Hbor_39890.
* Pyruvate => Acetyl-CoA. Pyruvate + CoA + NAD+ <=> Acetyl-CoA + CO2 + NADH + H+ (R00209, EC 1.2.1.104). Catalysed by pyruvate dehydrogenase E1 component subunit alpha: Hbor_02970, Hbor_06460, Hbor_35260; pyruvate dehydrogenase E1 component subunit beta: Hbor_02960, Hbor_35250; dihydrolipoyl dehydrogenase: Hbor_02940, Hbor_39890; pyruvate dehydrogenase E2 component (dihydrolipoyllysine-residue acetyltransferase): Hbor_02950.
* Pyruvate => Acetyl-CoA. 2 Reduced ferredoxin + Acetyl-CoA + CO2 + 2 H+ <=> 2 Oxidized ferredoxin + Pyruvate + CoA (R01196, EC 1.2.7.1, 1.2.7.11). Catalysed by pyruvate ferredoxin oxidoreductase alpha subunit: Hbor_19200; pyruvate ferredoxin oxidoreductase beta subunit: Hbor_19210; 2-oxoglutarate/2-oxoacid ferredoxin oxidoreductase subunit alpha: Hbor_23330; 2-oxoglutarate/2-oxoacid ferredoxin oxidoreductase subunit beta: Hbor_23340.
* 3-Methyl-2-oxobutanoic acid => 2-Methylpropanoyl-CoA. 3-Methyl-2-oxobutanoic acid + CoA + NAD+ <=> 2-Methylpropanoyl-CoA + CO2 + NADH + H+ (R01210, EC 1.2.1.25). Catalysed by dihydrolipoyl dehydrogenase: Hbor_02940, Hbor_39890.
* 2-Oxobutanoate => Propanoyl-CoA. 2 Oxidized ferredoxin + 2-Oxobutanoate + CoA <=> 2 Reduced ferredoxin + Propanoyl-CoA + CO2 + 2 H+ (R01199, EC 1.2.7.1). Catalysed by pyruvate ferredoxin oxidoreductase alpha subunit: Hbor_19200; pyruvate ferredoxin oxidoreductase beta subunit: Hbor_19210.
* 2-Oxobutanoate <=> (S)-2-Aminobutanoate. (S)-2-Aminobutanoate + 2-Oxoglutarate <=> 2-Oxobutanoate + L-Glutamate (R10991, EC 2.6.1.42). Catalysed by branched-chain amino acid aminotransferase: Hbor_25080, Hbor_28430.
* (S)-3-Methyl-2-oxopentanoic acid => (S)-2-Methylbutanoyl-CoA. (S)-3-Methyl-2-oxopentanoic acid + CoA + NAD+ <=> (S)-2-Methylbutanoyl-CoA + CO2 + NADH + H+ (R03171, EC 1.2.1.25). Catalysed by dihydrolipoyl dehydrogenase: Hbor_02940, Hbor_39890.
* Oxaloacetate <=> L-Aspartate. L-Aspartate + 2-Oxoglutarate <=> Oxaloacetate + L-Glutamate (R00355, EC 2.6.1.1). Catalysed by aspartate aminotransferase: Hbor_16150, Hbor_21520, Hbor_35280.
* alpha-Isopropylmalate => (2R,3S)-3-Isopropylmalate. (2R,3S)-3-Isopropylmalate <=> alpha-Isopropylmalate (R10170, EC 4.2.1.33). Catalysed by 3-isopropylmalate/(R)-2-methylmalate dehydratase large subunit: Hbor_17340; 3-isopropylmalate/(R)-2-methylmalate dehydratase small subunit: Hbor_17350.
* (2R,3S)-3-Isopropylmalate => 4-Methyl-2-oxopentanoate. (2R,3S)-3-Isopropylmalate + NAD+ <=> 4-Methyl-2-oxopentanoate + CO2 + NADH + H+ (R10052, EC 1.1.1.85). Catalysed by 3-isopropylmalate dehydrogenase: Hbor_17360.
* 4-Methyl-2-oxopentanoate <=> L-Leucine. L-Leucine + 2-Oxoglutarate <=> 4-Methyl-2-oxopentanoate + L-Glutamate (R01090, EC 2.6.1.42). Catalysed by branched-chain amino acid aminotransferase: Hbor_25080, Hbor_28430.
* 4-Methyl-2-oxopentanoate => 3-Methylbutanoyl-CoA. 4-Methyl-2-oxopentanoate + CoA + NAD+ <=> 3-Methylbutanoyl-CoA + CO2 + NADH + H+ (R01651, EC 1.2.1.25). Catalysed by dihydrolipoyl dehydrogenase: Hbor_02940, Hbor_39890.
* 2-(2'-Methylthio)ethylmalic acid <=> 3-(2'-Methylthio)ethylmalic acid (R08620, EC 4.2.1.170). Catalysed by 3-isopropylmalate/(R)-2-methylmalate dehydratase large subunit: Hbor_17340.
* Links 2-Oxo-5-methylthiopentanoic acid and Homomethionine. 2-Oxo-5-methylthiopentanoic acid + L-Amino acid <=> Homomethionine + 2-Oxo acid (R08622, EC 2.6.1.-). Catalysed by branched-chain amino acid aminotransferase: Hbor_25080, Hbor_28430.
* 2-(3'-Methylthio)propylmalic acid <=> 3-(3'-Methylthio)propylmalic acid (R08624, EC 4.2.1.170). Catalysed by 3-isopropylmalate/(R)-2-methylmalate dehydratase large subunit: Hbor_17340.
* Links 2-Oxo-6-methylthiohexanoic acid and Dihomomethionine. 2-Oxo-6-methylthiohexanoic acid + L-Amino acid <=> Dihomomethionine + 2-Oxo acid (R08626, EC 2.6.1.-). Catalysed by branched-chain amino acid aminotransferase: Hbor_25080, Hbor_28430.
* 2-(4'-Methylthio)butylmalic acid <=> 3-(4'-Methylthio)butylmalic acid (R08628, EC 4.2.1.170). Catalysed by 3-isopropylmalate/(R)-2-methylmalate dehydratase large subunit: Hbor_17340.
* 2-(5'-Methylthio)pentylmalic acid <=> 3-(5'-Methylthio)pentylmalic acid (R08634, EC 4.2.1.170). Catalysed by 3-isopropylmalate/(R)-2-methylmalate dehydratase large subunit: Hbor_17340.
* 2-(6'-Methylthio)hexylmalic acid <=> 3-(6'-Methylthio)hexylmalic acid (R08641, EC 4.2.1.170). Catalysed by 3-isopropylmalate/(R)-2-methylmalate dehydratase large subunit: Hbor_17340.
* 2-(7'-Methylthio)heptylmalic acid <=> 3-(7'-Methylthio)heptylmalic acid (R08645, EC 4.2.1.170). Catalysed by 3-isopropylmalate/(R)-2-methylmalate dehydratase large subunit: Hbor_17340.

## Modules complete in this genome
* Valine/isoleucine biosynthesis, pyruvate => valine / 2-oxobutanoate => isoleucine (M00019)
* Citrate cycle, first carbon oxidation, oxaloacetate => 2-oxoglutarate (M00010)
* Citrate cycle, second carbon oxidation, 2-oxoglutarate => oxaloacetate (M00011)
* Ornithine biosynthesis, mediated by LysW, glutamate => ornithine (M00763)
* Isoleucine biosynthesis, pyruvate => 2-oxobutanoate (M00535)
* Leucine biosynthesis, 2-oxoisovalerate => 2-oxoisocaproate (M00432)
* Pyruvate oxidation, pyruvate => acetyl-CoA (M00307)
